1290427.3 (emmamglass/Bacterial_Pathogens_GENRE_Database): Purine metabolism
Organism: Rickettsia prowazekii str. NMRC Madrid E
40 reactions and 44 genes.
The model file names no subsystems; reactions are grouped by the subsystem or pathway that their identifiers have in BiGG, VMH, KEGG or MetaCyc, so a group may be only a fragment of its pathway.
Gene identifiers with a prefix, such as kbs:EPA93_43445, appear to be sequence matches in KEGG and can belong to other species.

1. Deoxyadenosine 5'-Triphosphate:Dna Deoxynucleotidyltransferase (Dna-Directed) (rxn05816_c), EC 2.7.7.7
   PPi -> dATP  (cytosol)
   Genes: kbs:EPA93_43445 or gmo:NCTC11323_00937 or rpr:RP865 or mesp:C1M53_11155 or rpr:RP776 or sul:SYO3AOP1_0601 or rpr:RP732 or rpr:RP419 or rpl:H375_4340 or rpr:RP778 or rpo:MA1_00830 or mic:Mic7113_6438 or rpl:H375_6420

2. Dadp Phosphotransferase (rxn31847_c), EC 2.7.4.6
   ATP + dADP <-> ADP + dATP  (cytosol)
   Genes: rpr:RP055

3. Deoxyguanosine 5'-Triphosphate:Dna Deoxynucleotidyltransferase (Dna-Directed) (rxn05817_c), EC 2.7.7.7
   PPi -> dGTP  (cytosol)
   Genes: kbs:EPA93_43445 or gmo:NCTC11323_00937 or rpr:RP865 or mesp:C1M53_11155 or rpr:RP776 or sul:SYO3AOP1_0601 or rpr:RP732 or rpr:RP419 or rpl:H375_4340 or rpr:RP778 or rpo:MA1_00830 or mic:Mic7113_6438 or rpl:H375_6420

4. 2'-Deoxyguanosine 5'-triphosphate diphosphohydrolase (rxn32974_c), EC 3.6.1.-, 3.6.1.19
   H2O + dGTP -> dGMP + PPi + 2 H+  (cytosol)
   Genes: cst:CLOST_0588

5. Dgmp Phosphotransferase (rxn32939_c), EC 2.7.4.12, 2.7.4.8
   ATP + H+ + dGMP <-> ADP + dGDP  (cytosol)
   Genes: rpr:RP765

6. 2'-Deoxyguanosine 5'-diphosphate:oxidized-thioredoxin (rxn30429_c), EC 1.17.4.1
   GDP + trdrd <-> dGDP + H2O + trdox  (cytosol)
   Genes: rpr:RP512 or rpn:H374_5530 or rpn:H374_5520

7. Dgdp Phosphotransferase (rxn33383_c), EC 2.7.4.6
   ATP + dGDP <-> ADP + dGTP  (cytosol)
   Genes: rpr:RP055

8. dGTP triphosphohydrolase (rxn01352_c), EC 3.1.5.1
   H2O + dGTP <-> Deoxyguanosine + Triphosphate + H+  (cytosol)
   Genes: rpr:RP064

9. 2'-Deoxyadenosine 5'-diphosphate:oxidized-thioredoxin (rxn30428_c), EC 1.17.4.1
   ADP + trdrd <-> dADP + H2O + trdox  (cytosol)
   Genes: rpr:RP512 or rpn:H374_5530 or rpn:H374_5520

10. Atp:Damp Phosphotransferase (rxn32473_c), EC 2.7.4.11, 2.7.4.3
   dAMP + ATP + H+ <-> ADP + dADP  (cytosol)
   Genes: rpr:RP638

11. Guanine Deaminase (rxn33256_c), EC 3.5.4.3
   Guanine + H2O + H+ -> NH3 + XAN  (cytosol)
   Genes: rru:Rru_A0650

12. AMP polynucleotidylexotransferase (rxn38266_c), EC 2.7.7.19, 2.7.7.48, 2.7.7.6
   PPi -> ATP  (cytosol)
   Genes: rpr:RP578 or rpr:RP141 or rpr:RP140 or rpr:RP635

13. Gtp:Rna Guanylyltransferase (Dna-Directed) (rxn05846_c), EC 2.7.7.48, 2.7.7.6
   PPi -> GTP  (cytosol)
   Genes: rpr:RP578 or rpr:RP141 or rpr:RP140 or rpr:RP635

14. Adenylate Cyclase, Nucleus (rxn35429_c), EC 4.6.1.1
   ATP -> cAMP + PPi + H+  (cytosol)
   Genes: lfs:HFV01_24045 or lep:Lepto7376_4199 or aol:S58_15540 or arp:NIES39_E02730

15. Guanylate Cyclase, Nucleus (rxn35443_c), EC 4.6.1.1, 4.6.1.2
   GTP -> cGMP + PPi + H+  (cytosol)
   Genes: lfs:HFV01_24045 or lep:Lepto7376_4199 or aol:S58_15540 or arp:NIES39_E02730

16. Polyribonucleotide:Phosphate Guanylyltransferase (rxn05844_c), EC 2.7.7.8
   Phosphate -> GDP  (cytosol)
   Genes: rpn:H374_5640

17. Polyribonucleotide:Phosphate Adenylyltransferase (rxn05842_c), EC 2.7.7.8
   Phosphate -> ADP  (cytosol)
   Genes: rpn:H374_5640

18. Sulfate Adenylyltransferase (rxn33490_c), EC 2.7.7.4
   APS + PPi -> Sulfate + ATP  (cytosol)
   Genes: sno:Snov_3279 or pmob:HG718_01310 or brc:BCCGELA001_32535 or mpri:MP3633_1963

19. Adenylylsulfate Kinase (rxn27688_c), EC 2.7.1.25
   ATP + APS <-> 3-phosphoadenylylsulfate + ADP + H+  (cytosol)
   Genes: sno:Snov_3279 or pmob:HG718_01310 or brc:BCCGELA001_32535

20. XTP pyrophosphohydrolase (rxn01962_c), EC 3.6.1.-, 3.6.1.19, 3.6.1.66
   XTP + H2O -> XMP + PPi + 2 H+  (cytosol)
   Genes: cst:CLOST_0588

21. GTP diphosphohydrolase (diphosphate-forming) (rxn33568_c), EC 3.6.1.19, 3.6.1.8
   H2O + GTP -> GMP + PPi + 2 H+  (cytosol)
   Genes: cst:CLOST_0588

22. Guanylate Kinase (rxn32176_c), EC 2.7.4.8
   ATP + H+ + GMP <-> ADP + GDP  (cytosol)
   Genes: rpr:RP765

23. Phosphoribosylaminoimidazole-Succinocarboxamide Synthetase (rxn37546_c), EC 6.3.2.6
   5'-Phosphoribosyl-4-carboxy-5-aminoimidazole + ATP + L-Aspartate -> SAICAR + ADP + Phosphate + 2 H+  (cytosol)
   Genes: rpl:H375_4000

24. APS:ATP adenylyltransferase (rxn35431_c), EC 2.7.7.53
   ATP + APS -> AppppA + Sulfate + H+  (cytosol)
   Genes: suli:C1J05_04215

25. P1,P4-Bis(5'-Adenosyl)-Tetraphosphate Adenylohydrolase (rxn00133_c), EC 3.6.1.17, 3.6.1.61
   H2O + AppppA <-> ATP + AMP + H+  (cytosol)
   Genes: mhd:Marky_0630

26. ADP:ATP adenylyltransferase (rxn35428_c), EC 2.7.7.53
   ATP + ADP -> Phosphate + H+ + AppppA  (cytosol)
   Genes: suli:C1J05_04215

27. Adenylokinase (rxn27685_c), EC 2.7.4.3
   ATP + AMP + H+ <-> 2 ADP  (cytosol)
   Genes: rpr:RP638

28. Gtp Diphosphokinase (rxn33193_c), EC 2.7.6.5
   ATP + GTP <-> AMP + 2 H+ + Guanosine 5'-triphosphate,3'-diphosphate  (cytosol)
   Genes: kon:CONE_0723

29. Guanosine-5'-Triphosphate,3'-Diphosphate Pyrophosphatase (rxn33412_c), EC 3.6.1.11, 3.6.1.40
   Guanosine 5'-triphosphate,3'-diphosphate + H2O -> Guanosine 3',5'-bis(diphosphate) + Phosphate + H+  (cytosol)
   Genes: rpn:H374_7900 or tid:Thein_0147

30. Guanosine-3',5'-bis(diphosphate) 3'-pyrophosphohydrolase (rxn33062_c), EC 3.1.7.2
   H2O + Guanosine 3',5'-bis(diphosphate) -> GDP + PPi  (cytosol)
   Genes: rfe:RF_0438 or rbe:RBE_0806

31. ATP:IDP phosphotransferase (rxn33573_c), EC 2.7.4.6
   IDP + ATP <-> ADP + ITP  (cytosol)
   Genes: rpr:RP055

32. Inosine 5'-triphosphate pyrophosphohydrolase (rxn32148_c), EC 3.6.1.-, 3.6.1.19, 3.6.1.8
   ITP + H2O -> IMP + PPi + 2 H+  (cytosol)
   Genes: cst:CLOST_0588

33. 5'-Inosinate phosphoribohydrolase (rxn00833_c), EC 3.2.2.12
   H2O + IMP <-> HYXN + ribose-5-phosphate  (cytosol)

34. ATP:ADP phosphatransferase (rxn14393_c)
   ->
   Genes: rpr:RP055 Closed in the default model.

35. Gdp Phosphotransferase (rxn33024_c), EC 2.7.4.6
   ATP + GDP <-> ADP + GTP  (cytosol)
   Genes: rpr:RP055

36. Atp:Didp Phosphotransferase (rxn02517_c), EC 2.7.4.6
   dIDP + ATP <-> dITP + ADP  (cytosol)
   Genes: rpr:RP055

37. 2'-Deoxyinosine-5'-triphosphate pyrophosphohydrolase (rxn02518_c), EC 3.6.1.-, 3.6.1.19
   dITP + H2O -> dIMP + PPi + 2 H+  (cytosol)
   Genes: cst:CLOST_0588

38. 3.6.4.9-RXN (rxn38233_c), EC 3.6.1.15, 3.6.1.3, 3.6.1.5
   H2O + ATP -> ADP + Phosphate + H+  (cytosol)
   Genes: tim:GMBLW1_08140

39. 10-Formyltetrahydrofolate:5'-Phosphoribosyl-5-Amino-4-Imidazolecarboxamide Formyltransferase (rxn03137_c), EC 2.1.2.3
   AICAR + 10-Formyltetrahydrofolate <-> Tetrahydrofolate + FAICAR  (cytosol)

40. IMP 1,2-hydrolase (decyclizing) (rxn30710_c), EC 2.1.2.3, 3.5.4.10
   FAICAR -> H2O + IMP  (cytosol)